Alcanivorax-pacificus (paromita98/RECONSTRUCTION-OF-GENOME-SCALE-METABOLIC-MODEL): gamma-resorcylate degradation II
Organism: Isoalcanivorax pacificus
3 reactions.

1. 3-oxoadipate:NAD+ oxidoreductase, EC 1.3.1.32
   H+ + NADH + Maleylacetate -> NAD + 3-Oxoadipate  (cytosol)

2. 3-oxoadipate:NADP+ oxidoreductase, EC 1.3.1.32
   H+ + NADPH + Maleylacetate -> NADP + 3-Oxoadipate  (cytosol)

3. maleylacetate reductase, EC 1.3.1.32
   H+ + NADH + 5-Methylmaleylacetate -> NAD + 2-Methyl-3-oxoadipate  (cytosol)